Taurine and hypotaurine metabolism in Agathobacter rectalis M104/1
Subsystem of 657317.3 (emmamglass/PATHGENN), a genome-scale metabolic model of Agathobacter rectalis M104/1. It holds 3 reactions and 3 genes.
The model file names no subsystems; reactions are grouped by the subsystem or pathway that their identifiers have in BiGG, VMH, KEGG or MetaCyc, so a group may be only a fragment of its pathway.
Identifiers like ert:EUR_09670 are KEGG genes, often of other species, which seem to stand in for this genome's matching genes.

reaction | equation | compartment | EC | gene rule | PMID
Acetate Kinase (Ec:2.7.2.1) | ATP + Acetate <=> Acetylphosphate + ADP | cytosol | 2.7.2.1, 2.7.2.15 | ert:EUR_09670 | -
Acetyl-Coa:Phosphate Acetyltransferase | Phosphate + Acetyl-CoA <=> CoA + Acetylphosphate | cytosol | 2.3.1.8 | era:ERE_16410 | -
(5-L-Glutamyl)-Peptide:Taurine 5-Glutamyltransferase | (5-L-Glutamyl)-peptide + Taurine <=> 5-Glutamyl-taurine + Peptide | cytosol | 2.3.2.2 | roo:G5S37_31785 | -

Genes: ert:EUR_09670, roo:G5S37_31785, era:ERE_16410